Pathway: Styrene degradation - Brucella sp. 09RB8471
KEGG pathway brj00643
Organism: Brucella sp. 09RB8471 (Prokaryotes > Bacteria > Alphaproteobacteria > Brucella)
Derived from the reference map by orthology, which does not show that the pathway is active here.
Class: Metabolism > Xenobiotics biodegradation and metabolism

[Reactions]
* Lactoyl-CoA => (S)-Lactate. Lactoyl-CoA + Acetate <=> (S)-Lactate + Acetyl-CoA (R05508, EC 2.8.3.1). Catalysed by propionate CoA-transferase: BKD03_11555.
* Acrylamide => Acrylic acid. Acrylic acid + Ammonia <=> Acrylamide + H2O (R05551, EC 3.5.1.4). Catalysed by amidase: BKD03_01270.
* 3-Vinylcatechol => 2-Hydroxy-6-oxoocta-2,4,7-trienoate. 3-Vinylcatechol + Oxygen <=> 2-Hydroxy-6-oxoocta-2,4,7-trienoate (R05404, EC 1.13.11.2). Catalysed by catechol 2,3-dioxygenase: BKD03_06720.
* 2-Phenylacetamide => Phenylacetic acid. 2-Phenylacetamide + H2O <=> Phenylacetic acid + Ammonia (R02540, EC 3.5.1.4). Catalysed by amidase: BKD03_01270.
